One subsystem of Genome-scale model of Yarrowia lipolytica W29 (yhong075-sketch/iyali26_gem), a genome-scale metabolic model of Yarrowia lipolytica: 6 reactions.

- H+_p+1 [mitochondria] <-> H+_p+1 [mitochondrial membrane]. H+ transport, mitochondrion-mitochondrial membrane, no gene assigned.
- glycerol 3-phosphate [mitochondria] <-> glycerol 3-phosphate [mitochondrial membrane]. glycerol 3-phosphate transport, mitochondrion-mitochondrial membrane, no gene assigned.
- CMP [mitochondria] <-> CMP [mitochondrial membrane]. CMP transport, mitochondrion-mitochondrial membrane, no gene assigned.
- CTP [mitochondria] <-> CTP [mitochondrial membrane]. CTP transport, mitochondrion-mitochondrial membrane, no gene assigned.
- phosphate [mitochondria] <-> phosphate [mitochondrial membrane]. phosphate transport, mitochondrion-mitochondrial membrane, no gene assigned.
- diphosphate [mitochondria] <-> diphosphate [mitochondrial membrane]. diphosphate transport, mitochondrion-mitochondrial membrane, no gene assigned.

Subsystem: Transport, mitochondrion to mitochondrial membrane